AGORA2 Enterococcus faecalis TX0645: Exchange/demand reaction
Organism: Enterococcus faecalis TX0645
190 reactions and 141 genes.

reaction | equation | compartment | EC | gene rule | PMID
Demand for ATP, Cytosolic | ATP + Water -> ADP + proton + hydrogenphosphate | cytosol | - | - | -
DNA replication | -> DNA replication | cytosol | - | HMPREF9513_RS18375 and HMPREF9513_RS04360 and (WP_002360352.1 or HMPREF9513_RS18770) and HMPREF9513_RS18710 and unknown gene and HMPREF9513_RS10395 and HMPREF9513_RS12455 and (WP_002356013.1 or HMPREF9513_RS04355) and HMPREF9513_RS11140 and HMPREF9513_RS18370 and HMPREF9513_RS17515 and HMPREF9513_RS10485 and unknown gene and (HMPREF9513_RS04375 or WP_002359210.1) and HMPREF9513_RS14920 and HMPREF9513_RS18765 and (WP_002364599.1 or HMPREF9513_RS07715 or HMPREF9513_RS05555 or HMPREF9513_RS04390 or HMPREF9513_RS07365 or HMPREF9513_RS14160 or HMPREF9513_RS07320 or WP_002365911.1 or WP_002368093.1 or HMPREF9513_RS05650 or WP_002409393.1 or WP_002409282.1 or WP_002393727.1) and (WP_002370352.1 or WP_002380276.1 or HMPREF9513_RS18850) and (WP_002409244.1 or HMPREF9513_RS04380) and (WP_002357484.1 or HMPREF9513_RS18215) and HMPREF9513_RS11135 and (HMPREF9513_RS06480 or HMPREF9513_RS19745) and HMPREF9513_RS15070 | -
Protein biosynthesis | -> Protein biosynthesis | cytosol | - | HMPREF9513_RS16955 and (HMPREF9513_RS13070 or HMPREF9513_RS10035) and HMPREF9513_RS11515 and HMPREF9513_RS06320 and HMPREF9513_RS10695 and HMPREF9513_RS17035 and (HMPREF9513_RS09145 or HMPREF9513_RS07955) and HMPREF9513_RS14510 and HMPREF9513_RS04570 and HMPREF9513_RS11160 and HMPREF9513_RS04830 and HMPREF9513_RS15855 and HMPREF9513_RS07085 and HMPREF9513_RS06250 and HMPREF9513_RS12630 and (HMPREF9513_RS05350 or HMPREF9513_RS14590 or HMPREF9513_RS17055) and HMPREF9513_RS06325 and HMPREF9513_RS17015 and HMPREF9513_RS17010 and HMPREF9513_RS12635 and HMPREF9513_RS14515 and HMPREF9513_RS17050 and HMPREF9513_RS04405 and HMPREF9513_RS04350 and (HMPREF9513_RS17260 or WP_002392928.1) and HMPREF9513_RS17000 and HMPREF9513_RS06035 and HMPREF9513_RS16985 and HMPREF9513_RS04580 and HMPREF9513_RS17060 and HMPREF9513_RS0103650 and HMPREF9513_RS08750 and HMPREF9513_RS06025 and HMPREF9513_RS10705 and unknown gene and HMPREF9513_RS16125 and HMPREF9513_RS16120 and HMPREF9513_RS17045 and HMPREF9513_RS17065 and HMPREF9513_RS17040 and HMPREF9513_RS17110 and HMPREF9513_RS16995 and (WP_002367438.1 or HMPREF9513_RS14930) and (HMPREF9513_RS17495 or HMPREF9513_RS05345 or HMPREF9513_RS10860) and HMPREF9513_RS05865 and (HMPREF9513_RS16665 or HMPREF9513_RS04075) and HMPREF9513_RS17080 and HMPREF9513_RS13385 and HMPREF9513_RS08725 and HMPREF9513_RS17030 and HMPREF9513_RS0103805 and HMPREF9513_RS17020 and (HMPREF9513_RS14585 or HMPREF9513_RS07075 or HMPREF9513_RS10635 or HMPREF9513_RS05335) and HMPREF9513_RS13710 and HMPREF9513_RS12660 and HMPREF9513_RS13715 and HMPREF9513_RS17005 and HMPREF9513_RS17075 and HMPREF9513_RS17025 and HMPREF9513_RS16960 and HMPREF9513_RS14965 and HMPREF9513_RS04385 and HMPREF9513_RS11155 and HMPREF9513_RS19220 and HMPREF9513_RS0103645 and HMPREF9513_RS04395 and HMPREF9513_RS11150 and HMPREF9513_RS17285 and HMPREF9513_RS12345 and HMPREF9513_RS17085 and HMPREF9513_RS17105 and HMPREF9513_RS10700 and HMPREF9513_RS17070 and HMPREF9513_RS12930 and HMPREF9513_RS16990 and HMPREF9513_RS17120 and HMPREF9513_RS09360 | -
RNA transcription | -> RNA transcription | cytosol | - | HMPREF9513_RS08070 and HMPREF9513_RS18845 and HMPREF9513_RS19790 and HMPREF9513_RS13390 and unknown gene and HMPREF9513_RS14480 and HMPREF9513_RS15065 and (WP_002356011.1 or HMPREF9513_RS04345) and unknown gene and HMPREF9513_RS14485 and HMPREF9513_RS08075 and HMPREF9513_RS17115 and HMPREF9513_RS18675 | -
Boundary reactions, cytosol, leaves the system: 2-(Hydroxymethyl)phenol; 4-Hydroxy-benzyl alcohol; 5-deoxyribose; 5-Methylthio-D-ribose; S-Adenosyl-4-methylthio-2-oxobutanoate; glycolaldehyde; Hydroquinone; Sodium; teichuronic acid (GlcA + GalNac, 45 repeating unit).
Boundary reactions, cytosol, both ways: 4,5-dihydroxy-2,3-pentanedione; Produced biomass; Peptidoglycan polymer (n-1 subunits).
Boundary reactions, extracellular space, both ways: 1,5-Diaminopentane; 2-Oxobutanoate; L-dopa; 4-Aminobenzoate; 4-Amino-5-hydroxymethyl-2-methylpyrimidine; 5-Fluorouracil; 5-Methyltetrahydrofolate; 7-Aminoclonazepam; chenodeoxycholate; Acetate; Acetaldehyde; N-acetyl-D-glucosamine; (R)-Acetoin; Adenine; Adenosine; Adenosylcobalamin; L-alanine; L-alanyl-L-aspartate; L-alanyl-L-glutamine; L-alanyl-L-glutamate; L-alanylglycine; L-alanyl-L-histidine; L-alanyl-L-leucine; L-alanyl-L-threonine; Allantoin; 7-Amino Nitrozepam; L-arabinose; Arbutin; L-arginine; Arsenobetaine; L-asparagine; L-aspartate; Biotin; calcium(2+); Cob(I)alamin; Cob(II)alamin; Cadmium; cellobiose; L-cysteinylglycine; Chloramphenicol; Choline; Cholate; Choline sulfate; Citrate; Chloride; Carbon dioxide; Co2+; L-Carnitine; cytosine; crotonobetaine; Cu2+; L-cysteine; Clonazepam; deoxycholic acid; Gemcitabine; 2,2-Difluorodeoxyuridine; glycochenodeoxycholate; Dopamine; 2-deoxy-D-ribose; Ethanolamine; Ethanol; 5-Fluorocytosine; Fe2+; Fe3+; Ferrichrome; Folate; Formate; D-Fructose; D-Galactose; galactitol; D-Glucosamine; gamma-butyrobetaine; glycocholate; D-glucose; D-gluconate; L-glutamine; L-glutamate; Glycine; Glycyl-L-asparagine; Glycyl-L-aspartate; glycine betaine; Glycerol; Gly-Cys; Glycyl-L-glutamine; Glycyl-L-glutamate; Glycylleucine; Glycyl-L-methionine; Glycylphenylalanine; Glycylproline; Glycyl-L-tyrosine; Guanine; proton; Water; Hydrogen sulfide; Hg2+; L-histidine; Hypoxanthine; L-isoleucine; potassium; Kestose (2 fru, 1 glc inulin-type fructo-oligosaccharide); Kestopentaose (4 fru, 1 glc inulin-type fructo-oligosaccharide); Kestotetraose (3 fru, 1 glc inulin-type fructo-oligosaccharide); L-lactate; Lactulose; Lactose; L-leucine; L-lysine; L-malate; Maltose; Maltohexaose; maltotriose; D-Mannose; D-Methionine; L-methionine; L-methionyl-L-alanine; L-methionine-R-sulfoxide; L-Methionine Sulfoxide; magnesium; Mn2+; D-Mannitol; Menaquinone 7; Menaquinone 8; Sodium; Nicotinate; Nitrosochloramphenicol; Ammonium; NMN; Nitrite; Nitrate; Nitrazepam, Benzalin, Neozepam; O2; Ornithine; Lead; L-phenylalanine; Protoheme; hydrogenphosphate; Pimelate; (R)-Pantothenate; Diphosphate; L-proline; Putrescine; Pyridoxamine; Pyridoxal; Pyridoxine; Pyruvate; Ubiquinone-8; R406; R788 (Fostamatinib); D-ribose; Riboflavin.
Boundary reactions, extracellular space, both ways: Salicin; D-glucitol; L-serine; sulfate; Spermidine; Succinate; Sucrose; Taurine; taurocholate; taurochenodeoxycholate; Taurodeoxycholic acid; 5,6,7,8-Tetrahydrofolate; Thiamin; L-threonine; trimethylamine; Trimethylamine N-oxide; Trehalose; L-tryptophan; Tyramine; L-tyrosine; uracil; L-valine; Xanthine; Zinc.

Genes: HMPREF9513_RS18375, HMPREF9513_RS04360, WP_002360352.1, HMPREF9513_RS18770, HMPREF9513_RS18710, HMPREF9513_RS10395, HMPREF9513_RS12455, WP_002356013.1, HMPREF9513_RS04355, HMPREF9513_RS11140, HMPREF9513_RS18370, HMPREF9513_RS17515, HMPREF9513_RS10485, HMPREF9513_RS04375, WP_002359210.1, HMPREF9513_RS14920, HMPREF9513_RS18765, WP_002364599.1, HMPREF9513_RS07715, HMPREF9513_RS05555, HMPREF9513_RS04390, HMPREF9513_RS07365, HMPREF9513_RS14160, HMPREF9513_RS07320, WP_002365911.1, WP_002368093.1, HMPREF9513_RS05650, WP_002409393.1, WP_002409282.1, WP_002393727.1, WP_002370352.1, WP_002380276.1, HMPREF9513_RS18850, WP_002409244.1, HMPREF9513_RS04380, WP_002357484.1, HMPREF9513_RS18215, HMPREF9513_RS11135, HMPREF9513_RS06480, HMPREF9513_RS19745, HMPREF9513_RS15070, HMPREF9513_RS16955, HMPREF9513_RS13070, HMPREF9513_RS10035, HMPREF9513_RS11515, HMPREF9513_RS06320, HMPREF9513_RS10695, HMPREF9513_RS17035, HMPREF9513_RS09145, HMPREF9513_RS07955, HMPREF9513_RS14510, HMPREF9513_RS04570, HMPREF9513_RS11160, HMPREF9513_RS04830, HMPREF9513_RS15855, HMPREF9513_RS07085, HMPREF9513_RS06250, HMPREF9513_RS12630, HMPREF9513_RS05350, HMPREF9513_RS14590, HMPREF9513_RS17055, HMPREF9513_RS06325, HMPREF9513_RS17015, HMPREF9513_RS17010, HMPREF9513_RS12635, HMPREF9513_RS14515, HMPREF9513_RS17050, HMPREF9513_RS04405, HMPREF9513_RS04350, HMPREF9513_RS17260, WP_002392928.1, HMPREF9513_RS17000, HMPREF9513_RS06035, HMPREF9513_RS16985, HMPREF9513_RS04580, HMPREF9513_RS17060, HMPREF9513_RS0103650, HMPREF9513_RS08750, HMPREF9513_RS06025, HMPREF9513_RS10705, HMPREF9513_RS16125, HMPREF9513_RS16120, HMPREF9513_RS17045, HMPREF9513_RS17065, HMPREF9513_RS17040, HMPREF9513_RS17110, HMPREF9513_RS16995, WP_002367438.1, HMPREF9513_RS14930, HMPREF9513_RS17495, HMPREF9513_RS05345, HMPREF9513_RS10860, HMPREF9513_RS05865, HMPREF9513_RS16665, HMPREF9513_RS04075, HMPREF9513_RS17080, HMPREF9513_RS13385, HMPREF9513_RS08725, HMPREF9513_RS17030, HMPREF9513_RS0103805, HMPREF9513_RS17020, HMPREF9513_RS14585, HMPREF9513_RS07075, HMPREF9513_RS10635, HMPREF9513_RS05335, HMPREF9513_RS13710, HMPREF9513_RS12660, HMPREF9513_RS13715, HMPREF9513_RS17005, HMPREF9513_RS17075, HMPREF9513_RS17025, HMPREF9513_RS16960, HMPREF9513_RS14965, HMPREF9513_RS04385, HMPREF9513_RS11155, HMPREF9513_RS19220, HMPREF9513_RS0103645, HMPREF9513_RS04395, HMPREF9513_RS11150, HMPREF9513_RS17285, HMPREF9513_RS12345, HMPREF9513_RS17085, HMPREF9513_RS17105, HMPREF9513_RS10700, HMPREF9513_RS17070, HMPREF9513_RS12930, HMPREF9513_RS16990, HMPREF9513_RS17120, HMPREF9513_RS09360, HMPREF9513_RS08070, HMPREF9513_RS18845, HMPREF9513_RS19790, HMPREF9513_RS13390, HMPREF9513_RS14480, HMPREF9513_RS15065, WP_002356011.1, HMPREF9513_RS04345, HMPREF9513_RS14485, HMPREF9513_RS08075, HMPREF9513_RS17115, HMPREF9513_RS18675